N-methyl-Δ1-pyrrolinium cation biosynthesis in Nostoc punctiforme
Subsystem of Nostoc-punctiforme (paromita98/RECONSTRUCTION-OF-GENOME-SCALE-METABOLIC-MODEL), a genome-scale metabolic model of Nostoc punctiforme. It holds 5 reactions and 1 gene.

reaction | equation | compartment | EC | gene rule | PMID
rxn00852_c0: Putrescine:oxygen oxidoreductase (deaminating) | H2O + O2 + Putrescine => H2O2 + NH3 + 4-Aminobutanal | cytosol | 1.4.3.22 | NC_010628_1_6115569_6113656 | -
rxn01550_c0: 1H-Imidazole-4-ethanamine:oxygen oxidoreductase (deaminating) (copper-containing) | H2O + O2 + Histamine => H2O2 + NH3 + Imidazole acetaldehyde | cytosol | 1.4.3.22 | NC_010628_1_6115569_6113656 | -
rxn01564_c0: Tryptamine:oxygen oxidoreductase(deaminating)(flavin-containing) | H2O + O2 + Tryptamine => H2O2 + NH3 + Indoleacetaldehyde | cytosol | 1.4.3.22 | NC_010628_1_6115569_6113656 | -
rxn02250_c0: primary-amine oxidase | H2O + O2 + 1,3-Propanediamine => H2O2 + NH3 + 3-Aminopropanal | cytosol | 1.4.3.22 | NC_010628_1_6115569_6113656 | -
rxn03639_c0: rxn03639 | H2O + O2 + N-Methylputrescine => H2O2 + NH3 + 4-Methylaminobutanal | cytosol | 1.4.3.22 | NC_010628_1_6115569_6113656 | -